Pathway: Base excision repair - Vibrio cholerae O1 2012EL-2176
KEGG pathway vcq03410
Organism: Vibrio cholerae O1 2012EL-2176 (Prokaryotes > Bacteria > other Gammaproteobacteria > Vibrio)
Derived from the reference map by orthology, which does not show that the pathway is active here.
Class: Genetic Information Processing > Replication and repair

Genes:
* EN18_08380: endonuclease III [K10773; EC 3.2.2.-, 4.2.99.18]
* EN18_14845: uracil-DNA glycosylase [K03648; EC 3.2.2.27]
* EN18_19295: adenine glycosylase [K03575; EC 3.2.2.31]
* EN18_18005: formamidopyrimidine-DNA glycosylase [K10563; EC 3.2.2.23, 4.2.99.18]
* EN18_03335: 3-methyladenine DNA glycosylase [K13529; EC 3.2.2.21]
* EN18_11550: DNA-3-methyladenine glycosidase [K01246; EC 3.2.2.20]
* EN18_12430: exodeoxyribonuclease III [K01142; EC 3.1.11.2]
* EN18_14850: endonuclease IV [K01151; EC 3.1.21.2]
* EN18_17015: DNA polymerase I [K02335; EC 2.7.7.7]
* EN18_15120: ssDNA exonuclease RecJ [K07462; EC 3.1.-.-]
* ligA (EN18_08190): NAD-dependent DNA ligase LigA [K01972; EC 6.5.1.2]
